One subsystem of Path2Models BMID000000142361, a genome-scale metabolic model of Helicobacter pylori 2017: 10 reactions and 5 genes.
The model assigns no subsystems; reactions are grouped by the KEGG pathway of their KEGG reaction, so a group may be only a fragment of its pathway. Arrows are two-way because the pipeline did not curate directions.

1. D-glucose-6-phosphate:NADP+ 1-oxidoreductase, EC 1.1.1.49
   H(+) + 6-O-phosphono-D-glucono-1,5-lactone + NADPH <-> NADP(+) + beta-D-glucose 6-phosphate(2-)  (intracellular)
   Genes: hp2017_1052

2. Isocitrate:NADP+ oxidoreductase (decarboxylating), EC 1.1.1.42
   CO(2) + 2-oxoglutarate + NADPH <-> NADP(+) + isocitrate(3-)  (intracellular)
   Genes: hp2017_0028

3. S-adenosylmethioninamine:spermidine 3-aminopropyltransferase, EC 2.5.1.16, 2.5.1.22
   H(+) + 5'-S-methyl-5'-thioadenosine + spermine(4+) <-> spermidine(3+) + S-adenosylmethioninaminium  (intracellular)
   Genes: hp2017_0815

4. S-adenosylmethioninamine:putrescine 3-aminopropyltransferase, EC 2.5.1.16
   H(+) + spermidine(3+) + 5'-S-methyl-5'-thioadenosine <-> putrescine + S-adenosylmethioninaminium  (intracellular)
   Genes: hp2017_0815

5. S-adenosylmethioninamine:cadaverine 3-aminopropyltransferase, EC 2.5.1.16
   H(+) + 5'-S-methyl-5'-thioadenosine + aminopropylcadaverine <-> S-adenosylmethioninaminium + cadaverine  (intracellular)
   Genes: hp2017_0815

6. (5-Glutamyl)-peptide:amino-acid 5-glutamyltransferase, EC 2.3.2.2
   H2O + R-S-Glutathione <-> H(+) + R-S-Cysteinylglycine + L-glutamate  (intracellular)
   Genes: hp2017_1071

7. R04951, EC 3.4.11.1, 3.4.11.2, 3.4.11.23, 3.4.13.-
   H2O + R-S-Cysteinylglycine <-> S-alkyl-L-cysteine + glycine  (intracellular)
   Genes: hp2017_0557

8. L-cysteinylglycine dipeptidase, EC 3.4.11.1, 3.4.11.2, 3.4.11.23, 3.4.13.-, 3.4.13.18, 3.4.13.3
   H2O + L-cysteinylglycine <-> glycine + L-cysteine zwitterion  (intracellular)
   Genes: hp2017_0557

9. glutathione gamma-glutamylaminopeptidase, EC 2.3.2.2, 3.4.11.4, 3.4.19.13
   H2O + glutathione <-> L-cysteinylglycine + L-glutamate  (intracellular)
   Genes: hp2017_1071

10. glutathione:L-amino-acid 5-glutamyltransferase, EC 2.3.2.2
   H(+) + an L-amino acid + glutathione <-> 5-L-glutamyl amino acid + L-cysteinylglycine  (intracellular)
   Genes: hp2017_1071

Genes: hp2017_1052, hp2017_0815, hp2017_1071, hp2017_0028, hp2017_0557

Subsystem: Glutathione metabolism